A KEGG organism pathway
Organism: Paenarthrobacter sp. R1 (Prokaryotes > Bacteria > Actinomycetota > Paenarthrobacter)
Derived from the reference map by orthology, which does not show that the pathway is active here.
Only part of this genome's gene assignments is listed here.

Reaction sequence 1
1) Pantothenate => D-4'-Phosphopantothenate. ATP + Pantothenate <=> ADP + D-4'-Phosphopantothenate (R03018, EC 2.7.1.33). Catalysed by type I pantothenate kinase: coaA (QN084_04375).
2) D-4'-Phosphopantothenate => (R)-4'-Phosphopantothenoyl-L-cysteine. CTP + D-4'-Phosphopantothenate + L-Cysteine <=> CMP + Diphosphate + (R)-4'-Phosphopantothenoyl-L-cysteine (R04231, EC 6.3.2.5). Catalysed by phosphopantothenoylcysteine decarboxylase / phosphopantothenate---cysteine ligase: coaBC (QN084_00075).
3) (R)-4'-Phosphopantothenoyl-L-cysteine => Pantetheine 4'-phosphate. (R)-4'-Phosphopantothenoyl-L-cysteine <=> Pantetheine 4'-phosphate + CO2 (R03269, EC 4.1.1.36). Catalysed by phosphopantothenoylcysteine decarboxylase / phosphopantothenate---cysteine ligase: coaBC.
4) Pantetheine 4'-phosphate <=> Dephospho-CoA. ATP + Pantetheine 4'-phosphate <=> Diphosphate + Dephospho-CoA (R03035, EC 2.7.7.3). Catalysed by pantetheine-phosphate adenylyltransferase: coaD (QN084_02285).
5) Dephospho-CoA => CoA. ATP + Dephospho-CoA <=> ADP + CoA (R00130, EC 2.7.1.24). Catalysed by dephospho-CoA kinase: QN084_17285, coaE (QN084_21770).

Reaction sequence 2 (genes listed for only part of it)
1) L-Valine <=> 3-Methyl-2-oxobutanoic acid. L-Valine + 2-Oxoglutarate <=> 3-Methyl-2-oxobutanoic acid + L-Glutamate (R01214, EC 2.6.1.42). Catalysed by branched-chain amino acid aminotransferase: QN084_02405.
2) 3-Methyl-2-oxobutanoic acid => 2-Dehydropantoate. 5,10-Methylenetetrahydrofolate + 3-Methyl-2-oxobutanoic acid + H2O <=> Tetrahydrofolate + 2-Dehydropantoate (R01226, EC 2.1.2.11). Catalysed by 3-methyl-2-oxobutanoate hydroxymethyltransferase: QN084_10110, panB (QN084_19825).
3) 2-Dehydropantoate <=> (R)-Pantoate. Reaction R02472.
4) New starting compound: L-Aspartate => beta-Alanine. L-Aspartate <=> beta-Alanine + CO2 (R00489, EC 4.1.1.11). Catalysed by aspartate 1-decarboxylase: QN084_08325.
5) (R)-Pantoate + beta-Alanine => Pantothenate. ATP + (R)-Pantoate + beta-Alanine <=> AMP + Diphosphate + Pantothenate (R02473, EC 6.3.2.1). Catalysed by pantoate--beta-alanine ligase: panC (QN084_11425).

Further reactions
CoA + Apo-[acyl-carrier protein] => Acyl-carrier protein + Adenosine 3',5'-bisphosphate. CoA + Apo-[acyl-carrier protein] <=> Adenosine 3',5'-bisphosphate + Acyl-carrier protein (R01625, EC 2.7.8.7). Catalysed by holo-[acyl-carrier protein] synthase: QN084_04365.
Pyruvate => (S)-2-Acetolactate. (S)-2-Acetolactate + CO2 <=> 2 Pyruvate (R00226, EC 2.2.1.6). Catalysed by acetolactate synthase I/II/III large subunit: QN084_02465, QN084_14910, QN084_16905, QN084_21375; acetolactate synthase I/III small subunit: ilvN (QN084_02460).
(S)-2-Acetolactate => (R)-2,3-Dihydroxy-3-methylbutanoate. (R)-2,3-Dihydroxy-3-methylbutanoate + NADP+ <=> (S)-2-Acetolactate + NADPH + H+ (R04439, EC 1.1.1.86). Catalysed by ketol-acid reductoisomerase: ilvC (QN084_02455).
(R)-2,3-Dihydroxy-3-methylbutanoate => 3-Methyl-2-oxobutanoic acid. (R)-2,3-Dihydroxy-3-methylbutanoate <=> 3-Methyl-2-oxobutanoic acid + H2O (R04441, EC 4.2.1.9). Catalysed by dihydroxy-acid dehydratase: ilvD (QN084_02470), ilvD (QN084_14345).
5,6-Dihydrouracil => 3-Ureidopropionate. 5,6-Dihydrouracil + H2O <=> 3-Ureidopropionate (R02269, EC 3.5.2.2). Catalysed by dihydropyrimidinase: QN084_09560.
3-Ureidopropionate => beta-Alanine. 3-Ureidopropionate + H2O <=> beta-Alanine + CO2 + Ammonia (R00905, EC 3.5.1.6). Catalysed by beta-ureidopropionase / N-carbamoyl-L-amino-acid hydrolase: QN084_14925.
Pantetheine => Pantetheine 4'-phosphate. ATP + Pantetheine <=> ADP + Pantetheine 4'-phosphate (R02971, EC 2.7.1.33). Catalysed by type I pantothenate kinase: coaA.
N-((R)-Pantothenoyl)-L-cysteine => (R)-4'-Phosphopantothenoyl-L-cysteine. ATP + N-((R)-Pantothenoyl)-L-cysteine <=> ADP + (R)-4'-Phosphopantothenoyl-L-cysteine (R04391, EC 2.7.1.33). Catalysed by type I pantothenate kinase: coaA.

The pathway described above: Pantothenate and CoA biosynthesis - Paenarthrobacter sp. R1
KEGG pathway phrz00770
Class: Metabolism > Metabolism of cofactors and vitamins

Modules complete in this genome
Valine/isoleucine biosynthesis, pyruvate => valine / 2-oxobutanoate => isoleucine (M00019)
Coenzyme A biosynthesis, pantothenate => CoA (M00120)
